One subsystem of KBase model GCF_000014525.1, a genome-scale metabolic model of Lacticaseibacillus paracasei ATCC 334: 21 reactions and 10 genes.
The model file names no subsystems; reactions are grouped by the subsystem or pathway that their identifiers have in BiGG, VMH, KEGG or MetaCyc, so a group may be only a fragment of its pathway.

1. biotin-carboxyl-carrier-protein:carbon-dioxide ligase (ADP-forming), EC 6.3.4.14
   ATP + H2CO3 + Holo-[carboxylase] ⇌ ADP + Phosphate + H+ + Carboxybiotin-carboxyl-carrier protein  (cytosol)
   Genes: LSEI_2113 and LSEI_2111

2. [Acyl-carrier-protein] acetyltransferase
   CoA + H+ + hexadecanoyl-acp ⇌ Palmitoyl-CoA + ACP  (cytosol)
   Genes: LSEI_2116

3. Malonyl-CoA:[acyl-carrier-protein] S-malonyltransferase, EC 2.3.1.39, 2.3.1.85, 2.3.1.86
   H+ + Malonyl-CoA + ACP ⇌ CoA + Malonyl-acyl-carrierprotein-  (cytosol)
   Genes: LSEI_2116

4. butyryl-[acyl-carrier protein]:malonyl-[acyl-carrier-protein] C-acyltransferase (decarboxylating), EC 2.3.1.179, 2.3.1.180, 2.3.1.41
   Butyryl-ACP + Malonyl-acyl-carrierprotein- → CO2 + 3-Oxohexanoyl-[acp] + ACP  (cytosol)
   Genes: LSEI_2119 and LSEI_2114

5. (3R)-3-Hydroxyhexanoyl-[acyl-carrier-protein]:NADP+ oxidoreductase, EC 1.1.1.100, 2.3.1.85, 2.3.1.86
   NADP + D-3-Hydroxyhexanoyl-[acp] ⇌ NADPH + 3-Oxohexanoyl-[acp]  (cytosol)
   Genes: LSEI_2115 and LSEI_2729 and LSEI_0919

6. acetyl-CoA:[acyl-carrier-protein] S-acetyltransferase, EC 2.3.1.179, 2.3.1.180, 2.3.1.38
   Acetyl-CoA + ACP ⇌ CoA + Acetyl-ACP  (cytosol)
   Genes: LSEI_2119 and LSEI_2114

7. Acyl-[acyl-carrier-protein]:malonyl-[acyl-carrier-protein] C-acyltransferase (decarboxylating), EC 2.3.1.179, 2.3.1.180, 2.3.1.41
   Malonyl-acyl-carrierprotein- + Acetyl-ACP → CO2 + Acetoacetyl-ACP + ACP  (cytosol)
   Genes: LSEI_2119 and LSEI_2114

8. (3R)-3-Hydroxybutanoyl-[acyl-carrier protein]:NADP+ oxidoreductase, EC 1.1.1.100, 2.3.1.85, 2.3.1.86
   NADP + (R)-3-Hydroxybutanoyl-[acyl-carrier protein] ⇌ NADPH + Acetoacetyl-ACP  (cytosol)
   Genes: LSEI_2115 and LSEI_2729 and LSEI_0919

9. hexanoyl-[acyl-carrier protein]:malonyl-[acyl-carrier-protein] C-acyltransferase (decarboxylating), EC 2.3.1.179, 2.3.1.180, 2.3.1.41
   H+ + Hexanoyl-ACP + Malonyl-acyl-carrierprotein- → CO2 + 3-oxooctanoyl-acp + ACP  (cytosol)
   Genes: LSEI_2119 and LSEI_2114

10. (3R)-3-Hydroxyoctanoyl-[acyl-carrier-protein]:NADP+ oxidoreductase, EC 1.1.1.100, 2.3.1.85, 2.3.1.86
   NADP + (R)-3-Hydroxyoctanoyl-[acyl-carrier protein] ⇌ NADPH + H+ + 3-oxooctanoyl-acp  (cytosol)
   Genes: LSEI_2115 and LSEI_2729 and LSEI_0919

11. Decanoyl-[acyl-carrier protein]:malonyl-[acyl-carrier-protein] C-acyltransferase (decarboxylating), EC 2.3.1.179, 2.3.1.180, 2.3.1.41
   Decanoyl-ACP + Malonyl-acyl-carrierprotein- → CO2 + 3-oxododecanoyl-acp + ACP  (cytosol)
   Genes: LSEI_2119 and LSEI_2114

12. (3R)-3-Hydroxydodecanoyl-[acyl-carrier-protein]:NADP+ oxidoreductase, EC 1.1.1.100, 2.3.1.85, 2.3.1.86
   NADP + D-3-Hydroxydodecanoyl-[acp] ⇌ NADPH + 3-oxododecanoyl-acp  (cytosol)
   Genes: LSEI_0919 and LSEI_2729 and LSEI_2115

13. dodecanoyl-[acyl-carrier-protein]:malonyl-[acyl-carrier-protein] C-acyltransferase (decarboxylating), EC 2.3.1.179, 2.3.1.180, 2.3.1.41
   Dodecanoyl-ACP + Malonyl-acyl-carrierprotein- → CO2 + 3-oxotetradecanoyl-acp + ACP  (cytosol)
   Genes: LSEI_2119 and LSEI_2114

14. (3R)-3-Hydroxytetradecanoyl-[acyl-carrier-protein]:NADP+ oxidoreductase, EC 1.1.1.100, 2.3.1.85, 2.3.1.86
   NADP + HMA ⇌ NADPH + 3-oxotetradecanoyl-acp  (cytosol)
   Genes: LSEI_0919 and LSEI_2729 and LSEI_2115

15. Tetradecanoyl-[acyl-carrier protein]:malonyl-[acyl-carrier-protein] C-acyltransferase (decarboxylating), EC 2.3.1.179, 2.3.1.180, 2.3.1.41
   Myristoyl-ACP + Malonyl-acyl-carrierprotein- → CO2 + 3-oxohexadecanoyl-acp + ACP  (cytosol)
   Genes: LSEI_2119 and LSEI_2114

16. (3R)-3-Hydroxypalmitoyl-[acyl-carrier-protein]:NADP+ oxidoreductase, EC 1.1.1.100, 2.3.1.85, 2.3.1.86
   NADP + R-3-hydroxypalmitoyl-acyl-carrierprotein- ⇌ NADPH + 3-oxohexadecanoyl-acp  (cytosol)
   Genes: LSEI_0919 and LSEI_2729 and LSEI_2115

17. Octanoyl-[acyl-carrier protein]:malonyl-[acyl-carrier-protein] C-acyltransferase (decarboxylating), EC 2.3.1.179, 2.3.1.180, 2.3.1.41
   Octanoyl-ACP + Malonyl-acyl-carrierprotein- → CO2 + 3-oxodecanoyl-acp + ACP  (cytosol)
   Genes: LSEI_2119 and LSEI_2114

18. (3R)-3-Hydroxydecanoyl-[acyl-carrier-protein]:NADP+ oxidoreductase, EC 1.1.1.100, 2.3.1.85, 2.3.1.86
   NADP + (R)-3-Hydroxydecanoyl-[acyl-carrier protein] ⇌ NADPH + H+ + 3-oxodecanoyl-acp  (cytosol)
   Genes: LSEI_0919 and LSEI_2729 and LSEI_2115

19. fatty-acid--CoA ligase (hexadecenoate), peroxisomal
   ATP + CoA + hexadecenoate → PPi + AMP + Hexadecenoyl-CoA  (cytosol)
   Genes: LSEI_2451

20. Palmitate:CoA ligase (AMP-forming), EC 6.2.1.3
   ATP + CoA + Palmitate → PPi + AMP + H+ + Palmitoyl-CoA  (cytosol)
   Genes: LSEI_2451

21. Acetyl-CoA:carbon-dioxide ligase (ADP-forming), EC 6.4.1.2
   ATP + Acetyl-CoA + H2CO3 ⇌ ADP + Phosphate + H+ + Malonyl-CoA  (cytosol)
   Genes: LSEI_1863

Subsystem: Fatty acid biosynthesis